A KEGG organism pathway
Organism: Microvirga ossetica (Prokaryotes > Bacteria > Alphaproteobacteria > Microvirga) (part 2 of 3)
Derived from the reference map by orthology, which does not show that the pathway is active here.

Further reactions
  (2R)-3-Sulfolactate <=> 3-Sulfopyruvate. (2R)-3-Sulfolactate + NAD+ <=> 3-Sulfopyruvate + NADH + H+ (R07136, EC 1.1.1.37). Catalysed by malate dehydrogenase: BB934_14045.
  D-Galactonate <=> 2-Dehydro-3-deoxy-D-galactonate. D-Galactonate <=> 2-Dehydro-3-deoxy-D-galactonate + H2O (R03033, EC 4.2.1.6). Catalysed by galactonate dehydratase: BB934_19735, BB934_24855, BB934_28835, BB934_31625, BB934_38130, BB934_38175, BB934_38235, BB934_41130, BB934_41165, BB934_41660.
  L-Aspartate <=> 4-Phospho-L-aspartate. ATP + L-Aspartate <=> ADP + 4-Phospho-L-aspartate (R00480, EC 2.7.2.4). Catalysed by aspartate kinase: BB934_14695.
  4-Phospho-L-aspartate <=> L-Aspartate 4-semialdehyde. L-Aspartate 4-semialdehyde + Orthophosphate + NADP+ <=> 4-Phospho-L-aspartate + NADPH + H+ (R02291, EC 1.2.1.11). Catalysed by aspartate-semialdehyde dehydrogenase: BB934_13250.
  L-Ribulose 5-phosphate <=> D-Xylulose 5-phosphate (R05850, EC 5.1.3.4). Catalysed by L-ribulose-5-phosphate 4-epimerase: araD (BB934_25380).
  3-Oxopropanoate <=> Acetyl-CoA. 3-Oxopropanoate + CoA + NAD+ <=> Acetyl-CoA + CO2 + NADH + H+ (R00705, EC 1.2.1.18, 1.2.1.27). Catalysed by malonate-semialdehyde dehydrogenase (acetylating) / methylmalonate-semialdehyde dehydrogenase: BB934_10705.
  3-Oxopropanoate <=> Acetyl-CoA. 3-Oxopropanoate + CoA + NADP+ <=> Acetyl-CoA + CO2 + NADPH + H+ (R00706, EC 1.2.1.18). Catalysed by malonate-semialdehyde dehydrogenase (acetylating) / methylmalonate-semialdehyde dehydrogenase: BB934_10705.
  Oxaloacetate <=> Phosphoenolpyruvate. ATP + Oxaloacetate <=> ADP + Phosphoenolpyruvate + CO2 (R00341, EC 4.1.1.49). Catalysed by phosphoenolpyruvate carboxykinase (ATP): BB934_11270.
  2-Oxo-2,3-dihydrofuran-5-acetate <=> 3-Oxoadipate. 2-Oxo-2,3-dihydrofuran-5-acetate + H2O <=> 3-Oxoadipate (R02991, EC 3.1.1.24). Catalysed by 3-oxoadipate enol-lactonase: BB934_00330, BB934_24125; 3-oxoadipate enol-lactonase / 4-carboxymuconolactone decarboxylase: BB934_22175.
  Methanol <=> Formaldehyde. Methanol + 2 Ferricytochrome cL <=> Formaldehyde + 2 Ferrocytochrome cL + 2 H+ (R01146, EC 1.1.2.10). Catalysed by lanthanide-dependent methanol dehydrogenase: BB934_29530.
  Salicylate <=> 2,5-Dihydroxybenzoate. Salicylate + NADH + Oxygen + H+ <=> 2,5-Dihydroxybenzoate + NAD+ + H2O (R07709, EC 1.14.13.172). Catalysed by naphthalene 1,2-dioxygenase ferredoxin reductase component: BB934_42075.
  Salicylate <=> 2,5-Dihydroxybenzoate. Salicylate + NADPH + Oxygen + H+ <=> 2,5-Dihydroxybenzoate + NADP+ + H2O (R07710, EC 1.14.13.172). Catalysed by naphthalene 1,2-dioxygenase ferredoxin reductase component: BB934_42075.
  (Z)-But-2-ene-1,2,3-tricarboxylate <=> (2S,3R)-3-Hydroxybutane-1,2,3-tricarboxylate. (2S,3R)-3-Hydroxybutane-1,2,3-tricarboxylate <=> (Z)-But-2-ene-1,2,3-tricarboxylate + H2O (R04425, EC 4.2.1.99). Catalysed by aconitate hydratase A / 2-methylisocitrate dehydratase: BB934_12995, BB934_16680.
  Acetaldehyde <=> Acetate. Acetaldehyde + NAD+ + H2O <=> Acetate + NADH + H+ (R00710, EC 1.2.1.3). Catalysed by aldehyde dehydrogenase (NAD+): BB934_22530, BB934_23695, BB934_36160, BB934_41980.
  Acetate <=> Acetyl-CoA. ATP + Acetate + CoA <=> ADP + Acetyl-CoA + Orthophosphate (R00229, EC 6.2.1.13). Catalysed by acetate---CoA ligase (ADP-forming): BB934_23685.
  Acetaldehyde <=> Acetate. Acetaldehyde + NADP+ + H2O <=> Acetate + NADPH + H+ (R00711, EC 1.2.1.-). Catalysed by aldehyde dehydrogenase: BB934_16355.
  Glycolaldehyde <=> Glycolate. Glycolaldehyde + NAD+ + H2O <=> Glycolate + NADH + H+ (R01333, EC 1.2.1.21). Catalysed by lactaldehyde dehydrogenase / glycolaldehyde dehydrogenase: BB934_24375.
  Glycolate <=> Glyoxylate. Glycolate + NADP+ <=> Glyoxylate + NADPH + H+ (R00465, EC 1.1.1.79). Catalysed by glyoxylate/hydroxypyruvate reductase: BB934_17405, BB934_41970.
  Glycolate <=> Glyoxylate. Glycolate + Oxygen <=> Glyoxylate + Hydrogen peroxide (R00475, EC 1.1.3.15). Catalysed by glycolate dehydrogenase FAD-linked subunit: BB934_06925; glycolate dehydrogenase FAD-binding subunit: BB934_06920; glycolate dehydrogenase iron-sulfur subunit: BB934_06910.
  Glycolate <=> Glyoxylate. Glycolate + Acceptor <=> Glyoxylate + Reduced acceptor (R00476, EC 1.1.99.14). Catalysed by glycolate dehydrogenase FAD-linked subunit: BB934_06925; glycolate dehydrogenase FAD-binding subunit: BB934_06920; glycolate dehydrogenase iron-sulfur subunit: BB934_06910.
  Glycolate <=> Glyoxylate. Glycolate + NAD+ <=> Glyoxylate + NADH + H+ (R00717, EC 1.1.1.26, 1.1.1.29). Catalysed by glyoxylate reductase: BB934_12450; glycerate dehydrogenase: BB934_30565.
  Fumarate + Acetoacetate <=> 4-Fumarylacetoacetate. Acetoacetate + Fumarate <=> 4-Fumarylacetoacetate + H2O (R01364, EC 3.7.1.2). Catalysed by fumarylacetoacetase: BB934_16605; fumarylacetoacetate (FAA) hydrolase: BB934_22575.
  (S)-Malate <=> Glyoxylate. (S)-Malate + CoA <=> Acetyl-CoA + H2O + Glyoxylate (R00472, EC 2.3.3.9). Catalysed by malate synthase: BB934_17225.
  Pyruvate <=> Phosphoenolpyruvate. ATP + Pyruvate <=> ADP + Phosphoenolpyruvate (R00200, EC 2.7.1.40). Catalysed by pyruvate kinase: BB934_09020.
  Pyruvate <=> Acetyl-CoA. Pyruvate + CoA + NAD+ <=> Acetyl-CoA + CO2 + NADH + H+ (R00209, EC 1.2.1.104). Catalysed by pyruvate dehydrogenase E1 component subunit alpha: BB934_27335; pyruvate dehydrogenase E1 component subunit beta: BB934_27340; pyruvate dehydrogenase E1 component: BB934_13295, BB934_33630; dihydrolipoyl dehydrogenase: BB934_14075, BB934_16045, BB934_27355, BB934_33620; pyruvate dehydrogenase E2 component (dihydrolipoyllysine-residue acetyltransferase): BB934_27350, BB934_33625.
  Pyruvate <=> Acetyl-CoA. Acetyl-CoA + Formate <=> CoA + Pyruvate (R00212, EC 2.3.1.54). Catalysed by formate C-acetyltransferase: BB934_24305.
  Pyruvate + Succinate semialdehyde <=> 2,4-Dihydroxyhept-2-enedioate. Succinate semialdehyde + Pyruvate <=> 2,4-Dihydroxyhept-2-enedioate (R01647, EC 4.1.2.52). Catalysed by 4-hydroxy-2-oxoheptanedioate aldolase: BB934_02670, BB934_09380, BB934_10090, BB934_16085, BB934_36335.
  Succinate semialdehyde <=> Succinate. Succinate semialdehyde + NAD+ + H2O <=> Succinate + NADH + H+ (R00713, EC 1.2.1.16). Catalysed by succinate-semialdehyde dehydrogenase / glutarate-semialdehyde dehydrogenase: BB934_02675, gabD.
  Succinate semialdehyde <=> Succinate. Succinate semialdehyde + NADP+ + H2O <=> Succinate + NADPH + H+ (R00714, EC 1.2.1.16, 1.2.1.79). Catalysed by succinate-semialdehyde dehydrogenase / glutarate-semialdehyde dehydrogenase: BB934_02675, gabD.
  (S)-3-Hydroxybutanoyl-CoA <=> Acetoacetyl-CoA. (S)-3-Hydroxybutanoyl-CoA + NADP+ <=> Acetoacetyl-CoA + NADPH + H+ (R01976, EC 1.1.1.157). Catalysed by 3-hydroxybutyryl-CoA dehydrogenase: BB934_09490.
  L-Glutamate <=> L-Glutamine. 2 L-Glutamate + NADP+ <=> L-Glutamine + 2-Oxoglutarate + NADPH + H+ (R00114, EC 1.4.1.13). Catalysed by glutamate synthase (NADPH) large chain: BB934_09080; glutamate synthase (NADPH) small chain: gltD.
  L-Glutamate <=> 2-Oxoglutarate. L-Glutamate + NAD+ + H2O <=> 2-Oxoglutarate + Ammonia + NADH + H+ (R00243, EC 1.4.1.2). Catalysed by glutamate dehydrogenase: BB934_13500.
  2-Oxoglutarate <=> Succinyl-CoA. 2-Oxoglutarate + CoA + NAD+ <=> Succinyl-CoA + CO2 + NADH + H+ (R08549, EC 1.2.1.105). Catalysed by 2-oxoglutarate dehydrogenase E1 component: BB934_14060; dihydrolipoyl dehydrogenase: BB934_14075, BB934_16045, BB934_27355, BB934_33620; 2-oxoglutarate dehydrogenase E2 component (dihydrolipoamide succinyltransferase): BB934_14070.
  L-Glutamate <=> L-Glutamyl-tRNA(Glu). tRNA(Glu) + L-Glutamate + ATP <=> L-Glutamyl-tRNA(Glu) + Diphosphate + AMP (R05578, EC 6.1.1.17). Catalysed by glutamyl-tRNA synthetase: BB934_04135, BB934_27225.
  5-Aminolevulinate <=> Porphobilinogen. 2 5-Aminolevulinate <=> Porphobilinogen + 2 H2O (R00036, EC 4.2.1.24). Catalysed by porphobilinogen synthase: BB934_26920.
  Porphobilinogen <=> Hydroxymethylbilane. 4 Porphobilinogen + H2O <=> Hydroxymethylbilane + 4 Ammonia (R00084, EC 2.5.1.61). Catalysed by hydroxymethylbilane synthase: BB934_13620.
  Hydroxymethylbilane <=> Uroporphyrinogen III. Hydroxymethylbilane <=> Uroporphyrinogen III + H2O (R03165, EC 4.2.1.75). Catalysed by uroporphyrinogen-III synthase: BB934_13625, BB934_25260.
  Uroporphyrinogen III <=> Precorrin 2. 2 S-Adenosyl-L-methionine + Uroporphyrinogen III <=> 2 S-Adenosyl-L-homocysteine + Precorrin 2 (R03194, EC 2.1.1.107). Catalysed by uroporphyrin-III C-methyltransferase / precorrin-2 dehydrogenase / sirohydrochlorin ferrochelatase: BB934_25255; uroporphyrin-III C-methyltransferase: BB934_22965.
  Precorrin 2 <=> Sirohydrochlorin. Precorrin 2 + NAD+ <=> Sirohydrochlorin + NADH + H+ (R03947, EC 1.3.1.76). Catalysed by uroporphyrin-III C-methyltransferase / precorrin-2 dehydrogenase / sirohydrochlorin ferrochelatase: BB934_25255.
  Isocitrate <=> Glyoxylate. Isocitrate <=> Succinate + Glyoxylate (R00479, EC 4.1.3.1). Catalysed by isocitrate/methylisocitrate lyase: BB934_16810.
  3-Phospho-D-glycerate <=> 3-Phosphonooxypyruvate. 3-Phospho-D-glycerate + NAD+ <=> 3-Phosphonooxypyruvate + NADH + H+ (R01513, EC 1.1.1.95). Catalysed by D-3-phosphoglycerate dehydrogenase / 2-oxoglutarate reductase: BB934_02665, BB934_08385, BB934_19835.
  D-Glyceraldehyde 3-phosphate <=> 3-Phospho-D-glycerate. D-Glyceraldehyde 3-phosphate + NADP+ + H2O <=> 3-Phospho-D-glycerate + NADPH + H+ (R01058, EC 1.2.1.9). Catalysed by glyceraldehyde-3-phosphate dehydrogenase (NADP+): BB934_36380.
  Glycerone phosphate <=> Methylglyoxal. Glycerone phosphate <=> Methylglyoxal + Orthophosphate (R01016, EC 4.2.3.3). Catalysed by methylglyoxal synthase: BB934_17195.
  D-Ribose 5-phosphate <=> 5-Phospho-alpha-D-ribose 1-diphosphate. ATP + D-Ribose 5-phosphate <=> AMP + 5-Phospho-alpha-D-ribose 1-diphosphate (R01049, EC 2.7.6.1). Catalysed by ribose-phosphate pyrophosphokinase: BB934_18185.
  D-Lysine <=> 6-Amino-2-oxohexanoate. D-Lysine + 2-Oxo acid <=> 6-Amino-2-oxohexanoate + D-Amino acid (R02851, EC 2.6.1.21). Catalysed by D-alanine transaminase: BB934_17730.
  L-Serine <=> O-Acetyl-L-serine. L-Serine + Acetyl-CoA <=> O-Acetyl-L-serine + CoA (R00586, EC 2.3.1.30). Catalysed by serine O-acetyltransferase: BB934_20650.
  Hydrogen sulfide + O-Acetyl-L-serine <=> Acetate + L-Cysteine. O-Acetyl-L-serine + Hydrogen sulfide <=> L-Cysteine + Acetate (R00897, EC 2.5.1.47). Catalysed by cysteine synthase: BB934_11035, BB934_11435, BB934_21125.
  L-Serine <=> 5,10-Methylenetetrahydromethanopterin. L-Serine + 5,6,7,8-Tetrahydromethanopterin <=> 5,10-Methylenetetrahydromethanopterin + Glycine + H2O (R09099, EC 2.1.2.1). Catalysed by glycine hydroxymethyltransferase: glyA.
  2-Phospho-D-glycerate <=> 3-Phospho-D-glycerate (R01518, EC 5.4.2.11, 5.4.2.12). Catalysed by 2,3-bisphosphoglycerate-dependent phosphoglycerate mutase: BB934_17060; 2,3-bisphosphoglycerate-independent phosphoglycerate mutase: BB934_32415.
  alpha-D-Glucose 6-phosphate <=> beta-D-Fructose 6-phosphate (R02740, EC 5.3.1.9). Catalysed by glucose-6-phosphate isomerase: BB934_06675.
  Homogentisate <=> 4-Maleylacetoacetate. Homogentisate + Oxygen <=> 4-Maleylacetoacetate (R02519, EC 1.13.11.5). Catalysed by homogentisate 1,2-dioxygenase: BB934_16600.
  4-Maleylacetoacetate <=> 4-Fumarylacetoacetate (R03181, EC 5.2.1.2). Catalysed by maleylacetoacetate isomerase: BB934_22590.
  Benzene-1,2,4-triol <=> 2-Maleylacetate. Benzene-1,2,4-triol + Oxygen <=> 2-Maleylacetate (R03891, EC 1.13.11.37). Catalysed by hydroxyquinol 1,2-dioxygenase: BB934_02275.
  Benzene-1,2,4-triol <=> 3-Hydroxy-cis,cis-muconate. Benzene-1,2,4-triol + Oxygen <=> 3-Hydroxy-cis,cis-muconate (R04061, EC 1.13.11.37). Catalysed by hydroxyquinol 1,2-dioxygenase: BB934_02275.
  3-Fumarylpyruvate <=> Fumarate + Pyruvate. 3-Fumarylpyruvate + H2O <=> Fumarate + Pyruvate (R01085, EC 3.7.1.20). Catalysed by fumarylpyruvate hydrolase: BB934_09950, BB934_18010.
  3,4-Dihydroxybenzoate <=> 3-Carboxy-cis,cis-muconate. 3,4-Dihydroxybenzoate + Oxygen <=> 3-Carboxy-cis,cis-muconate (R01631, EC 1.13.11.3). Catalysed by protocatechuate 3,4-dioxygenase, alpha subunit: BB934_00315, BB934_22165; protocatechuate 3,4-dioxygenase, beta subunit: BB934_00320, BB934_16780, BB934_22160.
  3,4-Dihydroxybenzoate <=> 4-Carboxy-2-hydroxymuconate semialdehyde. 3,4-Dihydroxybenzoate + Oxygen <=> 4-Carboxy-2-hydroxymuconate semialdehyde (R01632, EC 1.13.11.8). Catalysed by protocatechuate 4,5-dioxygenase, beta chain: BB934_00240.
  Formate <=> CO2. Formate + NAD+ <=> H+ + CO2 + NADH (R00519, EC 1.17.1.9). Catalysed by formate dehydrogenase major subunit: BB934_29610; formate dehydrogenase iron-sulfur subunit: BB934_29605; formate dehydrogenase subunit delta: BB934_29620; formate dehydrogenase subunit gamma: BB934_29600.
  4-Hydroxybenzoate <=> 3,4-Dihydroxybenzoate. 4-Hydroxybenzoate + Oxygen + NADPH + H+ <=> 3,4-Dihydroxybenzoate + NADP+ + H2O (R01298, EC 1.14.13.2). Catalysed by p-hydroxybenzoate 3-monooxygenase: BB934_00290.
  2,3-Dihydroxytoluene <=> 2-Hydroxy-6-keto-2,4-heptadienoate. 2,3-Dihydroxytoluene + Oxygen <=> 2-Hydroxy-6-keto-2,4-heptadienoate (R04089, EC 1.13.11.2). Catalysed by catechol 2,3-dioxygenase: BB934_07300.
  Formaldehyde <=> Formate. Formaldehyde + NAD+ + H2O <=> Formate + NADH + H+ (R00604, EC 1.2.1.46). Catalysed by glutathione-independent formaldehyde dehydrogenase: BB934_21830.
  Formaldehyde <=> S-(Hydroxymethyl)glutathione. Glutathione + Formaldehyde <=> S-(Hydroxymethyl)glutathione (R06982, EC 4.4.1.22). Catalysed by S-(hydroxymethyl)glutathione synthase: BB934_29595.
  S-(Hydroxymethyl)glutathione <=> S-Formylglutathione. S-(Hydroxymethyl)glutathione + NAD+ <=> S-Formylglutathione + NADH + H+ (R06983, EC 1.1.1.284). Catalysed by S-(hydroxymethyl)glutathione dehydrogenase / alcohol dehydrogenase: BB934_11055, BB934_29590.
  S-Formylglutathione <=> Formate. S-Formylglutathione + H2O <=> Formate + Glutathione (R00527, EC 3.1.2.12). Catalysed by S-formylglutathione hydrolase: BB934_11060.
  D-Gluconic acid <=> 2-Keto-D-gluconic acid. D-Gluconic acid + FAD <=> 2-Keto-D-gluconic acid + FADH2 (R01741, EC 1.1.99.3). Catalysed by gluconate 2-dehydrogenase alpha chain: BB934_32540; gluconate 2-dehydrogenase gamma chain: BB934_32545.
  2-Dehydro-3-deoxy-D-gluconate <=> (4S)-4,6-Dihydroxy-2,5-dioxohexanoate. 2-Dehydro-3-deoxy-D-gluconate + NAD+ <=> (4S)-4,6-Dihydroxy-2,5-dioxohexanoate + NADH + H+ (R01542, EC 1.1.1.127). Catalysed by 2-dehydro-3-deoxy-D-gluconate 5-dehydrogenase: BB934_19705.
  L-Aspartate 4-semialdehyde <=> (2S,4S)-4-Hydroxy-2,3,4,5-tetrahydrodipicolinate. L-Aspartate 4-semialdehyde + Pyruvate <=> (2S,4S)-4-Hydroxy-2,3,4,5-tetrahydrodipicolinate + H2O (R10147, EC 4.3.3.7). Catalysed by 4-hydroxy-tetrahydrodipicolinate synthase: BB934_15160, BB934_16190, BB934_22615, BB934_24930, BB934_39915, BB934_40045, BB934_40675, BB934_42795.
  5-Hydroxyectoine <=> (2S,3S)-2-Acetamido-3-hydroxy-4-aminobutyrate. 5-Hydroxyectoine + H2O <=> (2S,3S)-2-Acetamido-3-hydroxy-4-aminobutyrate (R13638, EC 3.5.4.44). Catalysed by ectoine hydrolase: BB934_24610.
  (2S,3S)-2-Acetamido-3-hydroxy-4-aminobutyrate <=> 4-Amino-L-allothreonine. (2S,3S)-2-Acetamido-3-hydroxy-4-aminobutyrate + H2O <=> 4-Amino-L-allothreonine + Acetate (R13639, EC 3.5.1.125). Catalysed by N2-acetyl-L-2,4-diaminobutanoate deacetylase: BB934_24605.
  3-Hydroxypimeloyl-CoA <=> 3-Oxopimeloyl-CoA. 3-Hydroxypimeloyl-CoA + NAD+ <=> 3-Oxopimeloyl-CoA + NADH + H+ (R05305, EC 1.1.1.35). Catalysed by 3-hydroxyacyl-CoA dehydrogenase / enoyl-CoA hydratase / 3-hydroxybutyryl-CoA epimerase: BB934_07640; 3-hydroxyacyl-CoA dehydrogenase: BB934_15620, BB934_36930.
  3-Oxopimeloyl-CoA <=> Glutaryl-CoA. 3-Oxopimeloyl-CoA + CoA <=> Glutaryl-CoA + Acetyl-CoA (R05586, EC 2.3.1.16). Catalysed by acetyl-CoA acyltransferase: BB934_36935.
  Xanthine <=> Urate. Xanthine + NAD+ + H2O <=> Urate + NADH + H+ (R02103, EC 1.17.1.4). Catalysed by xanthine dehydrogenase YagR molybdenum-binding subunit: BB934_01005, BB934_32585, BB934_34710, BB934_34900, BB934_37035, BB934_37275; xanthine dehydrogenase YagS FAD-binding subunit: BB934_01010, BB934_32590, BB934_34715, BB934_34905, BB934_37040, BB934_37270; xanthine dehydrogenase small subunit: BB934_04320; xanthine dehydrogenase large subunit: BB934_04315; xanthine dehydrogenase YagT iron-sulfur-binding subunit: BB934_01015, BB934_32595, BB934_34720, BB934_34910, BB934_37045, BB934_37265.
  5-Hydroxyisourate <=> 5-Hydroxy-2-oxo-4-ureido-2,5-dihydro-1H-imidazole-5-carboxylate. 5-Hydroxyisourate + H2O <=> 5-Hydroxy-2-oxo-4-ureido-2,5-dihydro-1H-imidazole-5-carboxylate (R06601, EC 3.5.2.17). Catalysed by 5-hydroxyisourate hydrolase: BB934_20165.
  (S)-Allantoin <=> Allantoate. (S)-Allantoin + H2O <=> Allantoate (R02425, EC 3.5.2.5). Catalysed by allantoinase: BB934_39960, BB934_40020; allantoinase: BB934_20170.
  Urea <=> HCO3- + Ammonia. Urea + 2 H2O <=> HCO3- + 2 Ammonia (R13420, EC 3.5.1.5). Catalysed by urease subunit alpha: BB934_19935; urease subunit gamma/beta: BB934_19930.
  Ammonia <=> L-Glutamine. ATP + L-Glutamate + Ammonia <=> ADP + Orthophosphate + L-Glutamine (R00253, EC 6.3.1.2). Catalysed by glutamine synthetase: BB934_01530, BB934_07260, BB934_40490.
  Allantoate <=> (S)-Ureidoglycine. Allantoate + H2O <=> (S)-Ureidoglycine + Ammonia + CO2 (R02423, EC 3.5.3.9). Catalysed by allantoate deiminase: BB934_10625.
  (S)-Allantoin <=> (R)(-)-Allantoin (R03925, EC 5.1.99.3). Catalysed by allantoin racemase: BB934_32515, BB934_34295.
  Urate <=> 5-Hydroxyisourate. Urate + NADH + H+ + Oxygen <=> 5-Hydroxyisourate + NAD+ + H2O (R09514, EC 1.14.13.113). Catalysed by FAD-dependent urate hydroxylase: BB934_43670.
  Acrylic acid <=> Propenoyl-CoA. Acetyl-CoA + Acrylic acid <=> Acetate + Propenoyl-CoA (R05509, EC 2.8.3.12). Catalysed by glutaconate CoA-transferase, subunit A: BB934_00310; glutaconate CoA-transferase, subunit B: BB934_00305.
  Acrylic acid <=> Acrylamide. Acrylic acid + Ammonia <=> Acrylamide + H2O (R05551, EC 3.5.1.4). Catalysed by amidase: BB934_03390, BB934_10580, BB934_28740, BB934_29025.
  3'-Phosphoadenylyl sulfate <=> Adenylyl sulfate. 3'-Phosphoadenylyl sulfate + H2O <=> Adenylyl sulfate + Orthophosphate (R00508, EC 3.1.3.7). Catalysed by 3'(2'), 5'-bisphosphate nucleotidase: BB934_17750.
  O-Succinyl-L-homoserine + Hydrogen sulfide <=> L-Homocysteine + Succinate (R01288, EC 2.5.1.48, 2.5.1.-). Catalysed by cystathionine gamma-synthase: BB934_14570; O-succinylhomoserine sulfhydrylase: BB934_08070.
  3-Oxoadipate <=> 2-Maleylacetate. 3-Oxoadipate + NAD+ <=> 2-Maleylacetate + NADH + H+ (R02988, EC 1.3.1.32). Catalysed by maleylacetate reductase: BB934_02280.
  3-Oxoadipate <=> 2-Maleylacetate. 3-Oxoadipate + NADP+ <=> 2-Maleylacetate + NADPH + H+ (R02989, EC 1.3.1.32). Catalysed by maleylacetate reductase: BB934_02280.
  Methanethiol <=> Hydrogen sulfide. Methanethiol + Oxygen + H2O <=> Hydrogen sulfide + Formaldehyde + Hydrogen peroxide (R01851, EC 1.8.3.4). Catalysed by methanethiol oxidase: BB934_29270.
  Anthranilate <=> Anthraniloyl-CoA. ATP + Anthranilate + CoA <=> AMP + Diphosphate + Anthraniloyl-CoA (R00982, EC 6.2.1.32). Catalysed by 2-aminobenzoate-CoA ligase: BB934_20020.
  Anthraniloyl-CoA <=> 2-Amino-5-oxocyclohex-1-enecarbonyl-CoA. Anthraniloyl-CoA + Oxygen + 2 NADH + 2 H+ <=> 2-Amino-5-oxocyclohex-1-enecarbonyl-CoA + H2O + 2 NAD+ (R03998, EC 1.14.13.40). Catalysed by anthraniloyl-CoA monooxygenase: BB934_20025.
  Anthraniloyl-CoA <=> 2-Amino-5-oxocyclohex-1-enecarbonyl-CoA. Anthraniloyl-CoA + Oxygen + 2 NADPH + 2 H+ <=> 2-Amino-5-oxocyclohex-1-enecarbonyl-CoA + H2O + 2 NADP+ (R03999, EC 1.14.13.40). Catalysed by anthraniloyl-CoA monooxygenase: BB934_20025.
  Thiosulfate <=> Sulfite. Thiosulfate + Cyanide ion <=> Sulfite + Thiocyanate (R01931, EC 2.8.1.1). Catalysed by thiosulfate/3-mercaptopyruvate sulfurtransferase: sseA (BB934_25460).
  Parapyruvate <=> Pyruvate. Parapyruvate <=> 2 Pyruvate (R00008, EC 4.1.3.17). Catalysed by 4-hydroxy-4-methyl-2-oxoglutarate aldolase: BB934_00270, BB934_28810, BB934_32620, BB934_41560.
  D-Glucose 1-phosphate <=> UDP-glucose. UTP + D-Glucose 1-phosphate <=> Diphosphate + UDP-glucose (R00289, EC 2.7.7.9). Catalysed by UTP--glucose-1-phosphate uridylyltransferase: BB934_09100.
  UDP-glucose <=> UDP-glucuronate. UDP-glucose + H2O + 2 NAD+ <=> UDP-glucuronate + 2 NADH + 2 H+ (R00286, EC 1.1.1.22). Catalysed by UDPglucose 6-dehydrogenase: BB934_04920.
  4-Carboxy-4-hydroxy-2-oxoadipate <=> Pyruvate + Oxaloacetate. 4-Carboxy-4-hydroxy-2-oxoadipate <=> Oxaloacetate + Pyruvate (R00350, EC 4.1.3.17). Catalysed by 4-hydroxy-4-methyl-2-oxoglutarate aldolase: BB934_00270, BB934_28810, BB934_32620, BB934_41560.
  O-Phospho-L-serine <=> L-Serine. O-Phospho-L-serine + H2O <=> L-Serine + Orthophosphate (R00582, EC 3.1.3.3). Catalysed by phosphoserine phosphatase: BB934_19335.
  (R)-Lactate <=> Pyruvate. (R)-Lactate + NAD+ <=> Pyruvate + NADH + H+ (R00704, EC 1.1.1.28). Catalysed by D-lactate dehydrogenase: BB934_24170.
  Ethanol <=> Acetaldehyde. Ethanol + NADP+ <=> Acetaldehyde + NADPH + H+ (R00746, EC 1.1.1.2). Catalysed by alcohol dehydrogenase (NADP+): BB934_15235.
  Ethanol <=> Acetaldehyde. Ethanol + NAD+ <=> Acetaldehyde + NADH + H+ (R00754, EC 1.1.1.1). Catalysed by alcohol dehydrogenase: BB934_06655; S-(hydroxymethyl)glutathione dehydrogenase / alcohol dehydrogenase: BB934_11055, BB934_29590.
  D-Fructose 1-phosphate <=> Glycerone phosphate. D-Fructose 1-phosphate <=> Glycerone phosphate + D-Glyceraldehyde (R02568, EC 4.1.2.13). Catalysed by fructose-bisphosphate aldolase, class I: BB934_26330; fructose-bisphosphate aldolase, class II: BB934_08790.
  alpha-D-Glucose <=> beta-D-Glucose (R01602, EC 5.1.3.3). Catalysed by aldose 1-epimerase: BB934_10570, BB934_11255, BB934_37995.
  beta-D-Glucose <=> D-Glucono-1,5-lactone. beta-D-Glucose + NAD+ <=> D-Glucono-1,5-lactone + NADH + H+ (R01520, EC 1.1.1.47). Catalysed by glucose 1-dehydrogenase: BB934_35295, BB934_38045.
  D-Glucono-1,5-lactone <=> D-Gluconic acid. D-Glucono-1,5-lactone + H2O <=> D-Gluconic acid (R01519, EC 3.1.1.17). Catalysed by gluconolactonase: BB934_20110, BB934_38050.
  beta-D-Glucose <=> D-Glucono-1,5-lactone. beta-D-Glucose + NADP+ <=> D-Glucono-1,5-lactone + NADPH + H+ (R01521, EC 1.1.1.47). Catalysed by glucose 1-dehydrogenase: BB934_35295, BB934_38045.
  beta-D-Glucose <=> beta-D-Glucose 6-phosphate. ATP + beta-D-Glucose <=> ADP + beta-D-Glucose 6-phosphate (R01600, EC 2.7.1.2). Catalysed by glucokinase: BB934_15020.
  alpha-D-Glucose <=> alpha-D-Glucose 6-phosphate. ATP + alpha-D-Glucose <=> ADP + alpha-D-Glucose 6-phosphate (R01786, EC 2.7.1.2). Catalysed by glucokinase: BB934_15020.
  D-Glucose 1-phosphate <=> alpha-D-Glucose 6-phosphate (R00959, EC 5.4.2.2). Catalysed by phosphoglucomutase: BB934_10370.
  myo-Inositol <=> 2,4,6/3,5-Pentahydroxycyclohexanone. myo-Inositol + NAD+ <=> 2,4,6/3,5-Pentahydroxycyclohexanone + NADH + H+ (R01183, EC 1.1.1.18). Catalysed by myo-inositol 2-dehydrogenase / D-chiro-inositol 1-dehydrogenase: BB934_02615, BB934_02660, BB934_10825, BB934_21430.
  2,4,6/3,5-Pentahydroxycyclohexanone <=> 3D-3,5/4-Trihydroxycyclohexane-1,2-dione. 2,4,6/3,5-Pentahydroxycyclohexanone <=> 3D-3,5/4-Trihydroxycyclohexane-1,2-dione + H2O (R02782, EC 4.2.1.44). Catalysed by inosose dehydratase: BB934_02690, BB934_10840.
  3D-3,5/4-Trihydroxycyclohexane-1,2-dione <=> 5-Deoxy-D-glucuronate. 3D-3,5/4-Trihydroxycyclohexane-1,2-dione + H2O <=> 5-Deoxy-D-glucuronate (R08603, EC 3.7.1.22). Catalysed by 3D-(3,5/4)-trihydroxycyclohexane-1,2-dione acylhydrolase (decyclizing): BB934_02685, BB934_10835.
  5-Deoxy-D-glucuronate <=> 2-Deoxy-5-keto-D-gluconic acid (R08503, EC 5.3.1.30). Catalysed by 5-deoxy-glucuronate isomerase: BB934_10845.
  2-Deoxy-5-keto-D-gluconic acid <=> 2-Deoxy-5-keto-D-gluconic acid 6-phosphate. 2-Deoxy-5-keto-D-gluconic acid + ATP <=> 2-Deoxy-5-keto-D-gluconic acid 6-phosphate + ADP (R05661, EC 2.7.1.92). Catalysed by 5-dehydro-2-deoxygluconokinase: BB934_10830.
  Benzoyl phosphate <=> Benzoate. Benzoyl phosphate + H2O <=> Benzoate + Orthophosphate (R01421, EC 3.6.1.7). Catalysed by acylphosphatase: BB934_21160.
  D-Glucuronate <=> D-Fructuronate (R01482, EC 5.3.1.12). Catalysed by glucuronate isomerase: BB934_25285, BB934_36290, BB934_38155.
  Pyridoxamine <=> Pyridoxal. Pyridoxamine + H2O + Oxygen <=> Pyridoxal + Ammonia + Hydrogen peroxide (R01710, EC 1.4.3.5). Catalysed by pyridoxamine 5'-phosphate oxidase: BB934_05560.
  Pyridoxine <=> Pyridoxal. Pyridoxine + Oxygen <=> Pyridoxal + Hydrogen peroxide (R01711, EC 1.4.3.5). Catalysed by pyridoxamine 5'-phosphate oxidase: BB934_05560.
  L-Homoserine <=> O-Phospho-L-homoserine. ATP + L-Homoserine <=> ADP + O-Phospho-L-homoserine (R01771, EC 2.7.1.39). Catalysed by homoserine kinase type II: BB934_06080.
  O-Phospho-L-homoserine <=> L-Threonine. O-Phospho-L-homoserine + H2O <=> L-Threonine + Orthophosphate (R01466, EC 4.2.3.1). Catalysed by threonine synthase: BB934_06045, BB934_30645.
  L-Threonine <=> Glycine. L-Threonine <=> Glycine + Acetaldehyde (R00751, EC 4.1.2.48). Catalysed by threonine aldolase: BB934_09075.
  L-Homoserine <=> L-Aspartate 4-semialdehyde. L-Homoserine + NAD+ <=> L-Aspartate 4-semialdehyde + NADH + H+ (R01773, EC 1.1.1.3). Catalysed by homoserine dehydrogenase: BB934_01245.

The pathway described above: Microbial metabolism in diverse environments - Microvirga ossetica
KEGG pathway moc01120
